Cardiolipin Biosynthesis CL(14:0/22:5(7Z,10Z,13Z,16Z,19Z)/16:0/20:4(5Z,8Z,11Z,14Z)) (SMP0661677)

Organism: Rattus norvegicus
Category: Metabolite Pathway / Metabolic
Propagated by homology from SMP0221

Summary
Cardiolipin (CL) is an important component of the inner mitochondrial membrane where it constitutes about 20% of the total lipid composition. It is essential for the optimal function of numerous enzymes that are involved in mitochondrial energy metabolism (Wikipedia). Cardiolipin biosynthesis occurs mainly in the mitochondria, but there also exists an alternative synthesis route for CDP-diacylglycerol that takes place in the endoplasmic reticulum. This second route may supplement this pathway. All membrane-localized enzymes are coloured dark green in the image. First, dihydroxyacetone phosphate (or glycerone phosphate) from glycolysis is used by the cytosolic enzyme glycerol-3-phosphate dehydrogenase [NAD(+)] to synthesize sn-glycerol 3-phosphate. Second, the mitochondrial outer membrane enzyme glycerol-3-phosphate acyltransferase esterifies an acyl-group to the sn-1 position of sn-glycerol 3-phosphate to form 1-acyl-sn-glycerol 3-phosphate (lysophosphatidic acid or LPA). Third, the enzyme 1-acyl-sn-glycerol-3-phosphate acyltransferase converts LPA into phosphatidic acid (PA or 1,2-diacyl-sn-glycerol 3-phosphate) by esterifying an acyl-group to the sn-2 position of the glycerol backbone. PA is then transferred to the inner mitochondrial membrane to continue cardiolipin synthesis. Fourth, magnesium-dependent phosphatidate cytidylyltransferase catalyzes the conversion of PA into CDP-diacylglycerol. Fifth, CDP-diacylglycerol--glycerol-3-phosphate 3-phosphatidyltransferase synthesizes phosphatidylglycerophosphate (PGP). Sixth, phosphatidylglycerophosphatase and protein-tyrosine phosphatase dephosphorylates PGP to form phosphatidylglycerol (PG). Last, cardiolipin synthase catalyzes the synthesis of cardiolipin by transferring a phosphatidyl group from a second CDP-diacylglycerol to PG. It requires a divalent metal cation cofactor.

References
PMID 15057822, PMID 22673903, PMID 15489334, PMID 15632090